Arginine and proline metabolism in Moraxella catarrhalis RH4
Subsystem of 749219.3 (emmamglass/Bacterial_Pathogens_GENRE_Database), a genome-scale metabolic model of Moraxella catarrhalis RH4. It holds 23 reactions and 16 genes.
The model file names no subsystems; reactions are grouped by the subsystem or pathway that their identifiers have in BiGG, VMH, KEGG or MetaCyc, so a group may be only a fragment of its pathway.
The model names genes by KEGG entries, such as mvs:MVIS_2445. These are probably homologs, not this organism's own genes.

- NADPH + L-Aspartate4-semialdehyde + 1,3-Propanediamine + H+ <=> (2S)-2-amino-4-[(3-aminopropyl)amino]butanoate + NADP + H2O in the cytosol. Carboxynorspermidine:Nadp+ Oxidoreductase (EC 1.5.1.-, 1.5.1.43), encoded by mvs:MVIS_2445.
- H+ + (2S)-2-amino-4-[(3-aminopropyl)amino]butanoate => Bis(3-aminopropyl)amine + CO2 in the cytosol. carboxynorspermidine carboxy-lyase (norspermidine-forming) (EC 4.1.1.-, 4.1.1.96), encoded by mct:MCR_0902.
- L-Proline + NADP <=> 1-Pyrroline-5-carboxylate + NADPH + 2 H+ in the cytosol. 1-pyrroline-5-carboxylate reductase (EC 1.5.1.2), encoded by mct:MCR_1610.
- NAD + L-Proline <=> NADH + 2 H+ + 1-Pyrroline-5-carboxylate in the cytosol. 1-pyrroline-5-carboxylate reductase (EC 1.5.1.2), encoded by mct:MCR_1610.
- L-Proline + A <=> 1-Pyrroline-5-carboxylate + AH2 in the cytosol. L-proline:(acceptor) oxidoreductase (EC 1.5.99.8), encoded by mct:MCR_0915.
- trans-4-Hydroxy-L-proline + NAD <=> 3-Hydroxy-L-1-pyrroline-5-carboxylate + NADH + 2 H+ in the cytosol. HPROa (EC 1.5.1.2), encoded by mct:MCR_1610.
- NADP + trans-4-Hydroxy-L-proline <=> NADPH + 2 H+ + 3-Hydroxy-L-1-pyrroline-5-carboxylate in the cytosol. L-hydroxyproline dehydrogenase (NADP) (EC 1.5.1.2), encoded by mct:MCR_1610.
- 4-Hydroxy-L-glutamate + NADH + 2 H+ <=> L-4-Hydroxyglutamatesemialdehyde + H2O + NAD in the cytosol. L-erythro-4-Hydroxyglutamate:NAD+ oxidoreductase (EC 1.5.1.12, 1.5.99.8), encoded by mct:MCR_0915.
- H2O + L-Arginine <=> Ornithine + Urea in the cytosol. ARGINASE-RXN (EC 3.5.3.1), encoded by mct:MCR_1882.
- 2-Oxoglutarate + Ornithine <=> L-Glutamate + L-Glutamate5-semialdehyde in the cytosol. L-Ornithine:2-oxo-acid aminotransferase (EC 2.6.1.13), encoded by mct:MCR_1881.
- L-Glutamate5-semialdehyde + H2O + NAD <=> NADH + L-Glutamate + 2 H+ in the cytosol. L-Glutamate 5-semialdehyde:NAD+ oxidoreductase (EC 1.2.1.88, 1.5.1.12), encoded by mct:MCR_0915.
- Acetyl-CoA + L-Glutamate => CoA + H+ + N-Acetyl-L-glutamate in the cytosol. Amino-Acid N-Acetyltransferase (EC 2.3.1.1), encoded by cmb:CSW64_07230 or mct:MCR_0115.
- N-Acetyl-L-glutamate + ATP <=> n-acetylglutamyl-phosphate + ADP in the cytosol. ACETYLGLUTKIN-RXN (EC 2.7.2.8), encoded by mct:MCR_1269.
- NADPH + H+ + n-acetylglutamyl-phosphate <=> 2-Acetamido-5-oxopentanoate + NADP + Phosphate in the cytosol. N-Acetyl-G-Glutamyl-Phosphate Reductase, Irreversible, Mitochondrial (EC 1.2.1.38), encoded by azi:AzCIB_0934.
- N-Acetylornithine + 2-Oxoglutarate <=> L-Glutamate + 2-Acetamido-5-oxopentanoate in the cytosol. 2-N-acetyl-L-ornithine:2-oxoglutarate 5-aminotransferase (EC 2.6.1.11), encoded by mboi:DQF64_06755.
- Ornithine + H+ => CO2 + Putrescine in the cytosol. Ornithine Decarboxylase (EC 4.1.1.17), encoded by mct:MCR_0011.
- Putrescine + NADPH + H+ + L-Aspartate4-semialdehyde <=> (2S)-2-amino-5-[(3-aminopropyl)amino]pentanoate + H2O + NADP in the cytosol. Carboxyspermidine:Nadp+ Oxidoreductase (EC 1.5.1.-, 1.5.1.43), encoded by mvs:MVIS_2445.
- H+ + (2S)-2-amino-5-[(3-aminopropyl)amino]pentanoate => Spermidine + CO2 in the cytosol. carboxyspermidine carboxy-lyase (spermidine-forming) (EC 4.1.1.-, 4.1.1.96), encoded by mct:MCR_0902.
- Ornithine + Carbamoylphosphate => Phosphate + H+ + Citrulline in the cytosol. Carbamoyl-phosphate:L-ornithine carbamoyltransferase (EC 2.1.3.3), encoded by mct:MCR_0861.
- 4-Guanidinobutanamide + H2O => 4-Guanidinobutanoate + NH3 in the cytosol. 4-Guanidinobutanamide amidohydrolase (EC 3.5.1.4), encoded by lagg:B0E33_10030 or vei:Veis_0353.
- N4-Acetylaminobutanal + H2O + NAD <=> 4-Acetamidobutanoate + NADH + 2 H+ in the cytosol. N4-Acetylaminobutanal:NAD+ oxidoreductase (EC 1.2.1.3), encoded by sld:T261_0279.
- 4-Aminobutanal + H2O + NADP <=> GABA + NADPH + 2 H+ in the cytosol. 4-Aminobutyraldehyde:NAD+ oxidoreductase (EC 1.2.1.3), encoded by sld:T261_0279.
- H2O + NAD + 4-Aminobutanal <=> NADH + 2 H+ + GABA in the cytosol. 1-pyrroline dehydrogenase (EC 1.2.1.-, 1.2.1.19, 1.2.1.3), encoded by sld:T261_0279.